MALME_3M (SysBioChalmers/EnzymeConstrained_humanModels): Biotin metabolism
Organism: Homo sapiens
14 reactions and 4 genes.

reaction | equation | compartment | EC | gene rule | PMID
HMR_7662 | biocytin + H2O → biotin + lysine | nucleus | 3.5.1.12 | BTD | -
HMR_7663 | biocytin + H2O → biotin + lysine | extracellular | 3.5.1.12 | BTD | -
HMR_7661 | biocytin + H2O → biotin + lysine | cytosol | 3.5.1.12 | BTD | -
HMR_7668 | ATP + biotin + H+ → biotinyl-5-AMP + PPi | cytosol | 6.3.4.9, 6.3.4.10, 6.3.4.11, 6.3.4.15 | HLCS | -
HMR_7670 | apoC-lys + biotinyl-5-AMP → AMP + apoC-lys_btn + H+ | cytosol | 6.3.4.9, 6.3.4.10, 6.3.4.11, 6.3.4.15 | HLCS | -
HMR_7671 | apoC-lys_btn + H2O → m00185c + biocytin | cytosol | 3.4.-.- | - | -
HMR_7669 | m00185c + lysine → apoC-lys + H+ + H2O | cytosol | - | - | -
HMR_7672 | apoC-lys_btn + ATP + HCO3- → ADP + carboxybiotin-carboxyl-carrier + Pi | cytosol | 6.3.4.14 | ACACB or ACACA | -
HMR_7673 | acetyl-CoA + carboxybiotin-carboxyl-carrier + H+ → apoC-lys_btn + malonyl-CoA | cytosol | 6.4.1.2 | ACACB or ACACA | -
Apocarboxylase Formation, Mitochondrial | lysine + m00185m → H+ + H2O + apoC-lys | mitochondria | - | - | -
Holocarboxylase Synthestase (Biotin Protein Ligase), Mitochondrial | apoC-lys + biotinyl-5-AMP → AMP + H+ + apoC-lys_btn | mitochondria | 3.5.1.12 | HLCS | -
Proteolysis of ApoC-Lys-Biotin, Mitochondrial | H2O + apoC-lys_btn → m00185m + biocytin | mitochondria | - | - | -
Biotinidase (Biotin), Mitochondrial | H2O + biocytin → lysine + biotin | mitochondria | 3.5.1.12 | BTD | 12459313, 15059618
Biotin-[Acetyl Coenzyme A-Carboxylase] Ligase, Mitochondrial | ATP + H+ + biotin → PPi + biotinyl-5-AMP | mitochondria | 6.3.4.15 | HLCS | 12459313, 7842009